One subsystem of EMBL GEMs Inquilinus limosus DSM 16000, a genome-scale metabolic model of Inquilinus limosus DSM 16000: 6 reactions and 9 genes.
The model file names no subsystems; reactions are grouped by the subsystem or pathway that their identifiers have in BiGG, VMH, KEGG or MetaCyc, so a group may be only a fragment of its pathway.

1. Isocitrate lyase, EC 4.1.3.1
   Isocitrate → Glyoxylate + Succinate  (cytosol)
   Genes: WP_026868622.1

2. Malate synthase, EC 2.3.3.9
   Acetyl-CoA + Glyoxylate + H2O → CoA + H+ + L-Malate  (cytosol)
   Genes: WP_026872310.1

3. Malic enzyme (NADP), EC 1.1.1.40
   L-Malate + NADP+ → CO2 + NADPH + Pyruvate  (cytosol)
   Genes: WP_026869216.1 or WP_051248966.1

4. Inorganic diphosphatase, EC 3.6.1.1
   H2O + Diphosphate → H+ + 2 Phosphate  (cytosol)
   Genes: WP_026868856.1 or WP_026869217.1 or WP_051248841.1 or WP_081688798.1

5. Inorganic triphosphatase, EC 3.6.1.25
   H2O + Inorganic triphosphate → H+ + Phosphate + Diphosphate  (cytosol)
   Genes: WP_026868856.1 or WP_051248841.1 or WP_081688798.1

6. Phosphoenolpyruvate carboxylase, EC 4.1.1.31
   CO2 + H2O + Phosphoenolpyruvate → H+ + Oxaloacetate + Phosphate  (cytosol)
   Genes: WP_081688777.1

Subsystem: Anaplerotic Reactions